A KEGG organism pathway
Organism: Mesomycoplasma hyorhinis MCLD (Prokaryotes > Bacteria > Mycoplasmatota > Mesomycoplasma)
Derived from the reference map by orthology, which does not show that the pathway is active here.

[Genes]
secA (SRH_02925): preprotein translocase subunit SecA [K03070; EC 7.4.2.8]
SRH_03550: preprotein translocase subunit SecG [K03075]
secY (SRH_04020): preprotein translocase subunit SecY [K03076]
SRH_03880: signal recognition particle subunit SRP54 [K03106; EC 3.6.5.4]
SRH_01680: fused signal recognition particle receptor [K03110]
SRH_02190: YidC/Oxa1 family membrane protein insertase [K03217]
SRH_00120: Oligopeptide transport system permease protein [K10823]
SRH_02465: Oligopeptide transport system permease protein [K10823]
SRH_01310: SecD/SecF fusion protein [K12257]
SRH_00130: Lipoprotein [K15580]
SRH_00105: Oligopeptide transport system permease protein [K15581]
SRH_02450: Oligopeptide ABC transporter permease protein [K15581]
SRH_00110: oligopeptide transport system permease protein [K15582]
SRH_02455: oligopeptide transport system permease protein [K15582]
SRH_00115: oligopeptide ABC transporter ATP-binding protein [K15583]
SRH_02460: oligopeptide ABC transporter ATP-binding protein [K15583]

This pathway is Quorum sensing - Mesomycoplasma hyorhinis MCLD.
KEGG pathway mhm02024
Class: Cellular Processes > Cellular community - prokaryotes
